Pathway: Novobiocin biosynthesis - Bacillus sp. 1s-1
KEGG pathway bacj00401
Organism: Bacillus sp. 1s-1 (Prokaryotes > Bacteria > Bacilli > Bacillus)
The steps and any description are KEGG's general ones. This genome's genes are matched to them by orthology.
Only part of this genome's gene assignments is listed here.
Class: Metabolism > Biosynthesis of other secondary metabolites

## Reactions
L-Tyrosine <=> 3-(4-Hydroxyphenyl)pyruvate. L-Tyrosine + 2-Oxoglutarate <=> 3-(4-Hydroxyphenyl)pyruvate + L-Glutamate (R00734, EC 2.6.1.1). Catalysed by aspartate aminotransferase: CJO35_11830.
